One subsystem of Automatically generated from KEGG database (eljungqvist/eciGEL), a genome-scale metabolic model of an organism or community that the file does not name: 4 reactions and 2 genes.

1. L-homoserine:NADP+ oxidoreductase, EC 1.1.1.3
   NADP+ + L-Homoserine => NADPH + H+ + L-Aspartate 4-semialdehyde  (cytosol)
   Genes: IB49_08370
   Note: Included by getKEGGModelForOrganism (using HMMs)

2. L-homoserine:NADP+ oxidoreductase (reversible), EC 1.1.1.3
   NADPH + H+ + L-Aspartate 4-semialdehyde => NADP+ + L-Homoserine  (cytosol)
   Genes: IB49_08370
   Note: Included by getKEGGModelForOrganism (using HMMs)

3. L-Aspartate-4-semialdehyde:NADP+ oxidoreductase (phosphorylating), EC 1.2.1.11
   NADP+ + Orthophosphate + L-Aspartate 4-semialdehyde => NADPH + H+ + 4-Phospho-L-aspartate  (cytosol)
   Genes: IB49_16610
   Note: Included by getKEGGModelForOrganism (using HMMs)

4. L-Aspartate-4-semialdehyde:NADP+ oxidoreductase (phosphorylating) (reversible), EC 1.2.1.11
   NADPH + H+ + 4-Phospho-L-aspartate => NADP+ + Orthophosphate + L-Aspartate 4-semialdehyde  (cytosol)
   Genes: IB49_16610
   Note: Included by getKEGGModelForOrganism (using HMMs)

Genes: IB49_08370, IB49_16610

Subsystem: Glycine, serine and threonine metabolism, Cysteine and methionine metabolism, Lysine biosynthesis